manualGapfilling (sysbiolux/ISB705MetabolicNetworkModeling): Serine transport
Organism: Arabidopsis thaliana
1 reaction.

Boundary reactions, unknownCompartment3, both ways: L-Serine_c.